BV (cumbof/muODE): NADH to fumarate electron transfer
Organism: an organism or community that the file does not name
7 reactions and 1 gene.

reaction | equation | compartment | EC | gene rule | PMID
rxn08527_c0: fumarate reductase | Fumarate + Menaquinol 8 → Succinate + Menaquinone 8 | cytosol | 1.3.5.1 | CP000139_1_1130 | -
rxn09272_c0: fumarate reductase complex (i.e. FRD, involved in anaerobic respiration, repressed in aerobic respiration) | Succinate + Ubiquinone-8 → Fumarate + Ubiquinol-8 | cytosol | 1.3.5.1 | CP000139_1_1130 | -
rxn08528_c0: fumarate reductase | Fumarate + 2-Demethylmenaquinol 8 → Succinate + 2-Demethylmenaquinone 8 | cytosol | 1.3.5.1 | CP000139_1_1130 | -
rxn09417_c0: Succinic dehydrogenase | Succinate + Ubiquinone-6 → Fumarate + Ubiquinol-6 | cytosol | 1.3.5.1 | CP000139_1_1130 | -
rxn10619_c0: fumarate reductase | Fumarate + Menaquinol6 → Succinate + Menaquinone6 | cytosol | 1.3.5.1 | CP000139_1_1130 | -
rxn13706_c0: succinate dehydrogenase (menaquinol 7:0 proton) | Fumarate [cytosol] + mql7 [extracellular space] ⇌ Succinate [cytosol] + Menaquinone 7 [extracellular space] | several | 1.3.5.1 | CP000139_1_1130 | -
rxn13707_c0: succinate dehydrogenase (methylmenaquinol 7: 0proton) | Fumarate [cytosol] + methymenaquinol 7 [extracellular space] → Succinate [cytosol] + methylmenaquinone 7 [extracellular space] | several | 1.3.5.1 | CP000139_1_1130 | -